AGORA2 Campylobacter coli 202 04: Peptide metabolism
Organism: Campylobacter coli 202 04
18 reactions and 3 genes.

- L-alanyl-L-aspartate + H2O <-> L-alanine + L-aspartate in the cytosol. Hydrolysis of L-alanyl-L-aspartate (EC 3.4.11.23), encoded by CCO69_RS04550 or CCO69_RS04155 or CCO69_RS02630.
- L-alanyl-L-glutamine + H2O <-> L-alanine + L-glutamine in the cytosol. Hydrolysis of L-alanyl-L-glutamine (EC 3.4.11.23), encoded by CCO69_RS04550 or CCO69_RS04155 or CCO69_RS02630.
- L-alanyl-L-glutamate + H2O <-> L-alanine + L-glutamate in the cytosol. Hydrolysis of L-alanyl-L-glutamate (EC 3.4.11.23), encoded by CCO69_RS04550 or CCO69_RS04155 or CCO69_RS02630.
- L-alanylglycine + H2O <-> L-alanine + Glycine in the cytosol. Hydrolysis of L-alanylglycine (EC 3.4.11.23), encoded by CCO69_RS04550 or CCO69_RS04155 or CCO69_RS02630.
- L-alanyl-L-histidine + H2O <-> L-alanine + L-histidine in the cytosol. Hydrolysis of L-alanyl-L-histidine (EC 3.4.11.23), encoded by CCO69_RS04550 or CCO69_RS04155 or CCO69_RS02630.
- L-alanyl-L-leucine + H2O <-> L-alanine + L-leucine in the cytosol. Hydrolysis of L-alanyl-L-leucine (EC 3.4.11.23), encoded by CCO69_RS04550 or CCO69_RS04155 or CCO69_RS02630.
- L-alanyl-L-threonine + H2O <-> L-alanine + L-threonine in the cytosol. Hydrolysis of L-alanyl-L-threonine (EC 3.4.11.23), encoded by CCO69_RS04550 or CCO69_RS04155 or CCO69_RS02630.
- H2O + L-methionyl-L-alanine <-> L-alanine + L-methionine in the cytosol. Hydrolysis of L-methionyl-L-alanine (EC 3.4.11.23), encoded by CCO69_RS04550 or CCO69_RS04155 or CCO69_RS02630.
- Glycyl-L-methionine + H2O <-> Glycine + L-methionine in the cytosol. Hydrolysis of Glycyl-L-methionine (EC 3.4.11.23), encoded by CCO69_RS04550 or CCO69_RS04155 or CCO69_RS02630.
- Glycyl-L-asparagine + H2O <-> L-asparagine + Glycine in the cytosol. Hydrolysis of Glycyl-L-asparagine (EC 3.4.11.23), encoded by CCO69_RS04550 or CCO69_RS04155 or CCO69_RS02630.
- Glycyl-L-aspartate + H2O <-> L-aspartate + Glycine in the cytosol. Hydrolysis of Glycyl-L-aspartate (EC 3.4.11.23), encoded by CCO69_RS04550 or CCO69_RS04155 or CCO69_RS02630.
- Glycyl-L-glutamine + H2O <-> L-glutamine + Glycine in the cytosol. Hydrolysis of Glycyl-L-glutamine (EC 3.4.11.23), encoded by CCO69_RS04550 or CCO69_RS04155 or CCO69_RS02630.
- Glycyl-L-glutamate + H2O <-> L-glutamate + Glycine in the cytosol. Hydrolysis of Glycyl-L-glutamate (EC 3.4.11.23), encoded by CCO69_RS04550 or CCO69_RS04155 or CCO69_RS02630.
- Glycylleucine + H2O <-> Glycine + L-leucine in the cytosol. Hydrolysis of Glycylleucine (EC 3.4.11.2), encoded by CCO69_RS04550 or CCO69_RS04155 or CCO69_RS02630.
- Glycylphenylalanine + H2O <-> Glycine + L-phenylalanine in the cytosol. Hydrolysis of Glycylphenylalanine (EC 3.4.11.2), encoded by CCO69_RS04550 or CCO69_RS04155 or CCO69_RS02630.
- Glycylproline + H2O <-> Glycine + L-proline in the cytosol. Hydrolysis of Prolylglycine (EC 3.4.13.18), encoded by CCO69_RS04550 or CCO69_RS04155 or CCO69_RS02630.
- Glycyl-L-tyrosine + H2O <-> Glycine + L-tyrosine in the cytosol. Hydrolysis of Glycyl-L-tyrosine (EC 3.4.11.23), encoded by CCO69_RS04550 or CCO69_RS04155 or CCO69_RS02630.
- Gly-Cys + H2O -> L-cysteine + Glycine in the cytosol. Gly-Cys aminopeptidase, encoded by CCO69_RS04550 or CCO69_RS04155 or CCO69_RS02630.

Genes: CCO69_RS04550, CCO69_RS04155, CCO69_RS02630